Organism: Bacteroides sp. 4_1_36
Category: Metabolite Pathway / Metabolic
Propagated by homology from SMP0001907

Summary
PreQ0 or 7-cyano-7-carbaguanine is biosynthesized by degrading GTP. GTP first interacts with water through a GTP cyclohydrolase resulting in the release of a formate, a hydrogen ion and a 7,8-dihydroneopterin 3'-triphosphate. The latter compound then interacts with water through a 6-carboxy-5,6,7,8-tetrahydropterin synthase resulting in a acetaldehyde, triphosphate, 2 hydrogen ion and 6-carboxy-5,6,7,8-tetrahydropterin. The latter compound then reacts spontaneously with a hydrogen ion resulting in the release of a ammonium molecule and a 7-carboxy-7-deazaguanine. This compound then interacts with ATP and ammonium through 7-cyano-7-deazaguanine synthase resulting in the release of water, phosphate, ADP, hydrogen ion and a 7-cyano-7-carbaguanine. The degradation of 7-cyano-7-deazaguanine can lead to produce a preQ1 or a queuine by reacting with 3 hydrogen ions and 2 NADPH through a 7-cyano-7-deazaguanine reductase. PreQ1 then interacts with a guanine 34 in tRNA through a tRNA-guanine transglycosylase resulting in a release of a guanine and a 7-aminomethyl-7-deazaguanosine 34 in tRNA. This nucleic acid then interacts with SAM through a S-adenosylmethionine tRNA ribosyltransferase-isomerase resulting in a release of a hydrogen ion, L-methionine, adenine and an epoxyqueuosine

Pathway: PreQ0 Metabolism (SMP0463521)